Omega-6 fatty acid metabolism in Homo sapiens
Subsystem of ecModel (SysBioChalmers/EnzymeConstrained_humanModels), a genome-scale metabolic model of Homo sapiens. It holds 115 reactions and 34 genes.

1. HMR 2393
   (7Z,10Z,13Z,16Z)-docosatetraenoyl-CoA + H+ + NADPH + O2 → (4Z,7Z,10Z,13Z,16Z)-docosapentaenoyl-CoA + 2 H2O + NADP+  (cytosol)

2. (arm)
   H+ + linoleoyl-CoA + NADPH + O2 → pmet_HMR_2368  (cytosol)
   Genes: FADS2 or FADS1 or FADS3

3. (No1)
   0.0073409 prot_O95864 [extracellular] + pmet_HMR_2368 [cytosol] → gamma-linolenoyl-CoA [cytosol] + 2 H2O [cytosol] + NADP+ [cytosol]
   Genes: FADS2

4. (arm)
   gamma-linolenoyl-CoA + H+ + malonyl-CoA → pmet_HMR_2371  (cytosol)
   Genes: ELOVL5 or ELOVL1 or ELOVL7 or ELOVL6 or ELOVL2

5. (No1)
   0.00010288 prot_Q9NYP7 [extracellular] + pmet_HMR_2371 [cytosol] → 3-oxo-dihomo-gamma-linolenoyl-CoA [cytosol] + CO2 [cytosol] + CoA [cytosol]
   Genes: ELOVL5

6. HMR 2374
   3-oxo-dihomo-gamma-linolenoyl-CoA + H+ + NADPH → 3(S)-hydroxy-dihomo-gamma-linolenoyl-CoA + NADP+  (cytosol)

7. HMR 2376
   3(S)-hydroxy-dihomo-gamma-linolenoyl-CoA → H2O + trans-2-cis,cis,cis-8,11,14-eicosatetraenoyl-CoA  (cytosol)

8. (No1)
   H+ [cytosol] + NADPH [cytosol] + trans-2-cis,cis,cis-8,11,14-eicosatetraenoyl-CoA [cytosol] + 0.0016244 prot_Q9NZ01 [extracellular] → dihomo-gamma-linolenoyl-CoA [cytosol] + NADP+ [cytosol]
   Genes: TECR

9. (arm)
   dihomo-gamma-linolenoyl-CoA + H+ + NADPH + O2 → pmet_HMR_2380  (cytosol)
   Genes: FADS2 or FADS1 or FADS3

10. (No1)
   0.0073409 prot_O95864 [extracellular] + pmet_HMR_2380 [cytosol] → arachidonyl-CoA [cytosol] + 2 H2O [cytosol] + NADP+ [cytosol]
   Genes: FADS2

11. (arm)
   arachidonyl-CoA + H+ + malonyl-CoA → pmet_HMR_2383  (cytosol)
   Genes: ELOVL5 or ELOVL1 or ELOVL7 or ELOVL6 or ELOVL2

12. (No1)
   0.00010288 prot_Q9NYP7 [extracellular] + pmet_HMR_2383 [cytosol] → 3-oxo-docosa-7,10,13,16-all-cis-tetraenoyl-CoA [cytosol] + CO2 [cytosol] + CoA [cytosol]
   Genes: ELOVL5

13. (No1)
   3-oxo-docosa-7,10,13,16-all-cis-tetraenoyl-CoA [cytosol] + H+ [cytosol] + NADPH [cytosol] + 4.7893e-05 prot_Q53GQ0 [extracellular] → 3(S)-hydroxy-docosa-7,10,13,16-all-cis-tetraenoyl-CoA [cytosol] + NADP+ [cytosol]
   Genes: HSD17B12

14. (arm)
   3(S)-hydroxy-docosa-7,10,13,16-all-cis-tetraenoyl-CoA → pmet_HMR_2389  (cytosol)
   Genes: HACD3 or HIGD2A or HACD1 or HACD4 or HACD2

15. (No1)
   6.6138e-11 prot_Q9P035 [extracellular] + pmet_HMR_2389 [cytosol] → (2E,7Z,10Z,13Z,16Z)-docosapentaenoyl-CoA [cytosol] + H2O [cytosol]
   Genes: HACD3

16. (No2)
   6.6138e-11 prot_Q9BW72 [extracellular] + pmet_HMR_2389 [cytosol] → (2E,7Z,10Z,13Z,16Z)-docosapentaenoyl-CoA [cytosol] + H2O [cytosol]
   Genes: HIGD2A

17. (No3)
   6.6138e-11 prot_B0YJ81 [extracellular] + pmet_HMR_2389 [cytosol] → (2E,7Z,10Z,13Z,16Z)-docosapentaenoyl-CoA [cytosol] + H2O [cytosol]
   Genes: HACD1

18. (No4)
   6.6138e-11 prot_Q5VWC8 [extracellular] + pmet_HMR_2389 [cytosol] → (2E,7Z,10Z,13Z,16Z)-docosapentaenoyl-CoA [cytosol] + H2O [cytosol]
   Genes: HACD4

19. (No5)
   6.6138e-11 prot_Q6Y1H2 [extracellular] + pmet_HMR_2389 [cytosol] → (2E,7Z,10Z,13Z,16Z)-docosapentaenoyl-CoA [cytosol] + H2O [cytosol]
   Genes: HACD2

20. (No2)
   0.00010288 prot_Q9BW60 [extracellular] + pmet_HMR_2383 [cytosol] → 3-oxo-docosa-7,10,13,16-all-cis-tetraenoyl-CoA [cytosol] + CO2 [cytosol] + CoA [cytosol]
   Genes: ELOVL1

21. (No3)
   0.00010288 prot_A1L3X0 [extracellular] + pmet_HMR_2383 [cytosol] → 3-oxo-docosa-7,10,13,16-all-cis-tetraenoyl-CoA [cytosol] + CO2 [cytosol] + CoA [cytosol]
   Genes: ELOVL7

22. (No4)
   0.00010288 prot_Q9H5J4 [extracellular] + pmet_HMR_2383 [cytosol] → 3-oxo-docosa-7,10,13,16-all-cis-tetraenoyl-CoA [cytosol] + CO2 [cytosol] + CoA [cytosol]
   Genes: ELOVL6

23. (No5)
   0.00010288 prot_Q9NXB9 [extracellular] + pmet_HMR_2383 [cytosol] → 3-oxo-docosa-7,10,13,16-all-cis-tetraenoyl-CoA [cytosol] + CO2 [cytosol] + CoA [cytosol]
   Genes: ELOVL2

24. (No2)
   0.00079365 prot_O60427 [extracellular] + pmet_HMR_2380 [cytosol] → arachidonyl-CoA [cytosol] + 2 H2O [cytosol] + NADP+ [cytosol]
   Genes: FADS1

25. (No3)
   0.00079365 prot_Q9Y5Q0 [extracellular] + pmet_HMR_2380 [cytosol] → arachidonyl-CoA [cytosol] + 2 H2O [cytosol] + NADP+ [cytosol]
   Genes: FADS3

26. (arm)
   dihomo-gamma-linolenoyl-CoA + H+ + malonyl-CoA → pmet_HMR_2415  (cytosol)
   Genes: ELOVL5 or ELOVL1 or ELOVL7 or ELOVL6 or ELOVL2

27. (No1)
   0.00010288 prot_Q9NYP7 [extracellular] + pmet_HMR_2415 [cytosol] → 3-oxo-docosa-cis,cis,cis-10,13,16-trienoyl-CoA [cytosol] + CO2 [cytosol] + CoA [cytosol]
   Genes: ELOVL5

28. (No1)
   3-oxo-docosa-cis,cis,cis-10,13,16-trienoyl-CoA [cytosol] + H+ [cytosol] + NADPH [cytosol] + 4.7893e-05 prot_Q53GQ0 [extracellular] → 3(S)-hydroxy-10,13,16-all-cis-docosatrienoyl-CoA [cytosol] + NADP+ [cytosol]
   Genes: HSD17B12

29. (arm)
   3(S)-hydroxy-10,13,16-all-cis-docosatrienoyl-CoA → pmet_HMR_2419  (cytosol)
   Genes: HACD3 or HIGD2A or HACD1 or HACD4 or HACD2

30. (No1)
   6.6138e-11 prot_Q9P035 [extracellular] + pmet_HMR_2419 [cytosol] → H2O [cytosol] + trans,cis,cis,cis-2,10,13,16-docosatetraenoyl-CoA [cytosol]
   Genes: HACD3

31. (No1)
   H+ [cytosol] + NADPH [cytosol] + trans,cis,cis,cis-2,10,13,16-docosatetraenoyl-CoA [cytosol] + 0.0016244 prot_Q9NZ01 [extracellular] → 10,13,16-docosatrienoyl-CoA [cytosol] + NADP+ [cytosol]
   Genes: TECR

32. (No2)
   6.6138e-11 prot_Q9BW72 [extracellular] + pmet_HMR_2419 [cytosol] → H2O [cytosol] + trans,cis,cis,cis-2,10,13,16-docosatetraenoyl-CoA [cytosol]
   Genes: HIGD2A

33. (No3)
   6.6138e-11 prot_B0YJ81 [extracellular] + pmet_HMR_2419 [cytosol] → H2O [cytosol] + trans,cis,cis,cis-2,10,13,16-docosatetraenoyl-CoA [cytosol]
   Genes: HACD1

34. (No4)
   6.6138e-11 prot_Q5VWC8 [extracellular] + pmet_HMR_2419 [cytosol] → H2O [cytosol] + trans,cis,cis,cis-2,10,13,16-docosatetraenoyl-CoA [cytosol]
   Genes: HACD4

35. (No5)
   6.6138e-11 prot_Q6Y1H2 [extracellular] + pmet_HMR_2419 [cytosol] → H2O [cytosol] + trans,cis,cis,cis-2,10,13,16-docosatetraenoyl-CoA [cytosol]
   Genes: HACD2

36. (No2)
   0.00010288 prot_Q9BW60 [extracellular] + pmet_HMR_2415 [cytosol] → 3-oxo-docosa-cis,cis,cis-10,13,16-trienoyl-CoA [cytosol] + CO2 [cytosol] + CoA [cytosol]
   Genes: ELOVL1

37. (No3)
   0.00010288 prot_A1L3X0 [extracellular] + pmet_HMR_2415 [cytosol] → 3-oxo-docosa-cis,cis,cis-10,13,16-trienoyl-CoA [cytosol] + CO2 [cytosol] + CoA [cytosol]
   Genes: ELOVL7

38. (No4)
   0.00010288 prot_Q9H5J4 [extracellular] + pmet_HMR_2415 [cytosol] → 3-oxo-docosa-cis,cis,cis-10,13,16-trienoyl-CoA [cytosol] + CO2 [cytosol] + CoA [cytosol]
   Genes: ELOVL6

39. (No5)
   0.00010288 prot_Q9NXB9 [extracellular] + pmet_HMR_2415 [cytosol] → 3-oxo-docosa-cis,cis,cis-10,13,16-trienoyl-CoA [cytosol] + CO2 [cytosol] + CoA [cytosol]
   Genes: ELOVL2

40. (No2)
   0.00010288 prot_Q9BW60 [extracellular] + pmet_HMR_2371 [cytosol] → 3-oxo-dihomo-gamma-linolenoyl-CoA [cytosol] + CO2 [cytosol] + CoA [cytosol]
   Genes: ELOVL1

41. (No3)
   0.00010288 prot_A1L3X0 [extracellular] + pmet_HMR_2371 [cytosol] → 3-oxo-dihomo-gamma-linolenoyl-CoA [cytosol] + CO2 [cytosol] + CoA [cytosol]
   Genes: ELOVL7

42. (No4)
   0.00010288 prot_Q9H5J4 [extracellular] + pmet_HMR_2371 [cytosol] → 3-oxo-dihomo-gamma-linolenoyl-CoA [cytosol] + CO2 [cytosol] + CoA [cytosol]
   Genes: ELOVL6

43. (No5)
   0.00010288 prot_Q9NXB9 [extracellular] + pmet_HMR_2371 [cytosol] → 3-oxo-dihomo-gamma-linolenoyl-CoA [cytosol] + CO2 [cytosol] + CoA [cytosol]
   Genes: ELOVL2

44. (No2)
   0.00079365 prot_O60427 [extracellular] + pmet_HMR_2368 [cytosol] → gamma-linolenoyl-CoA [cytosol] + 2 H2O [cytosol] + NADP+ [cytosol]
   Genes: FADS1

45. (No3)
   0.00079365 prot_Q9Y5Q0 [extracellular] + pmet_HMR_2368 [cytosol] → gamma-linolenoyl-CoA [cytosol] + 2 H2O [cytosol] + NADP+ [cytosol]
   Genes: FADS3

46. (arm)
   (7Z,10Z,13Z,16Z)-docosatetraenoyl-CoA + H+ + malonyl-CoA → pmet_HMR_2395  (cytosol)
   Genes: ELOVL5 or ELOVL1 or ELOVL7 or ELOVL6 or ELOVL2

47. (No1)
   0.00010288 prot_Q9NYP7 [extracellular] + pmet_HMR_2395 [cytosol] → 3-oxo-tetracosa-9,12,15,18-all-cis-tetraenoyl-CoA [cytosol] + CO2 [cytosol] + CoA [cytosol]
   Genes: ELOVL5

48. (No1)
   3-oxo-tetracosa-9,12,15,18-all-cis-tetraenoyl-CoA [cytosol] + H+ [cytosol] + NADPH [cytosol] + 4.7893e-05 prot_Q53GQ0 [extracellular] → 3(S)-hydroxy-tetracosa-12,15,18,21-all-cis-tetraenoyl-CoA [cytosol] + NADP+ [cytosol]
   Genes: HSD17B12

49. (arm)
   3(S)-hydroxy-tetracosa-12,15,18,21-all-cis-tetraenoyl-CoA → pmet_HMR_2399  (cytosol)
   Genes: HACD3 or HIGD2A or HACD1 or HACD4 or HACD2

50. (No1)
   6.6138e-11 prot_Q9P035 [extracellular] + pmet_HMR_2399 [cytosol] → 2-trans-9,12,15,18-all-cis-tetracosapentaenoyl-CoA [cytosol] + H2O [cytosol]
   Genes: HACD3

51. (No1)
   2-trans-9,12,15,18-all-cis-tetracosapentaenoyl-CoA [cytosol] + H+ [cytosol] + NADPH [cytosol] + 0.0016244 prot_Q9NZ01 [extracellular] → (9Z,12Z,15Z,18Z)-tetracosatetraenoyl-CoA [cytosol] + NADP+ [cytosol]
   Genes: TECR

52. (No2)
   6.6138e-11 prot_Q9BW72 [extracellular] + pmet_HMR_2399 [cytosol] → 2-trans-9,12,15,18-all-cis-tetracosapentaenoyl-CoA [cytosol] + H2O [cytosol]
   Genes: HIGD2A

53. (No3)
   6.6138e-11 prot_B0YJ81 [extracellular] + pmet_HMR_2399 [cytosol] → 2-trans-9,12,15,18-all-cis-tetracosapentaenoyl-CoA [cytosol] + H2O [cytosol]
   Genes: HACD1

54. (No4)
   6.6138e-11 prot_Q5VWC8 [extracellular] + pmet_HMR_2399 [cytosol] → 2-trans-9,12,15,18-all-cis-tetracosapentaenoyl-CoA [cytosol] + H2O [cytosol]
   Genes: HACD4

55. (No5)
   6.6138e-11 prot_Q6Y1H2 [extracellular] + pmet_HMR_2399 [cytosol] → 2-trans-9,12,15,18-all-cis-tetracosapentaenoyl-CoA [cytosol] + H2O [cytosol]
   Genes: HACD2

56. (No2)
   0.00010288 prot_Q9BW60 [extracellular] + pmet_HMR_2395 [cytosol] → 3-oxo-tetracosa-9,12,15,18-all-cis-tetraenoyl-CoA [cytosol] + CO2 [cytosol] + CoA [cytosol]
   Genes: ELOVL1

57. (No3)
   0.00010288 prot_A1L3X0 [extracellular] + pmet_HMR_2395 [cytosol] → 3-oxo-tetracosa-9,12,15,18-all-cis-tetraenoyl-CoA [cytosol] + CO2 [cytosol] + CoA [cytosol]
   Genes: ELOVL7

58. (No4)
   0.00010288 prot_Q9H5J4 [extracellular] + pmet_HMR_2395 [cytosol] → 3-oxo-tetracosa-9,12,15,18-all-cis-tetraenoyl-CoA [cytosol] + CO2 [cytosol] + CoA [cytosol]
   Genes: ELOVL6

59. (No5)
   0.00010288 prot_Q9NXB9 [extracellular] + pmet_HMR_2395 [cytosol] → 3-oxo-tetracosa-9,12,15,18-all-cis-tetraenoyl-CoA [cytosol] + CO2 [cytosol] + CoA [cytosol]
   Genes: ELOVL2

60. (arm)
   (6Z,9Z,12Z,15Z,18Z)-tetracosapentaenoyl-CoA + O2 → pmet_HMR_2408  (peroxisome)
   Genes: ACOX3 or ACOX1

61. (No1)
   12.8601 prot_O15254 [extracellular] + pmet_HMR_2408 [peroxisome] → H2O2 [peroxisome] + trans-2-all-cis-6,9,12,15,18-tetracosahexaenoyl-CoA [peroxisome]
   Genes: ACOX3

62. (No1)
   H2O [peroxisome] + trans-2-all-cis-6,9,12,15,18-tetracosahexaenoyl-CoA [peroxisome] + 1.5288e-07 prot_P40939 [extracellular] + 1.5288e-07 prot_Q08426 [extracellular] + 1.5288e-07 prot_O75521 [extracellular] + 1.5288e-07 prot_P42126 [extracellular] → 3(S)-hydroxy-tetracosa-6,9,12,15,18-all-cis-pentaenoyl-CoA [peroxisome]
   Genes: HADHA and EHHADH and ECI1 and ECI2

63. (No1)
   3(S)-hydroxy-tetracosa-6,9,12,15,18-all-cis-pentaenoyl-CoA [peroxisome] + NAD+ [peroxisome] + 1.5288e-07 prot_Q08426 [extracellular] + 1.5288e-07 prot_P09110 [extracellular] + 1.5288e-07 prot_P51659 [extracellular] → 3-oxo-all-cis-6,9,12,15,18-tetracosapentaenoyl-CoA [peroxisome] + H+ [peroxisome] + NADH [peroxisome]
   Genes: ACAA1 and EHHADH and HSD17B4

64. (No1)
   3-oxo-all-cis-6,9,12,15,18-tetracosapentaenoyl-CoA [peroxisome] + CoA [peroxisome] + 1.8769e-05 prot_P09110 [extracellular] + 1.8769e-05 prot_Q9ULV0 [extracellular] → (4Z,7Z,10Z,13Z,16Z)-docosapentaenoyl-CoA [peroxisome] + acetyl-CoA [peroxisome]
   Genes: ACAA1 and MYO5B

65. (No2)
   12.8601 prot_Q15067 [extracellular] + pmet_HMR_2408 [peroxisome] → H2O2 [peroxisome] + trans-2-all-cis-6,9,12,15,18-tetracosahexaenoyl-CoA [peroxisome]
   Genes: ACOX1

66. (arm)
   H+ + linoleoyl-CoA + malonyl-CoA → pmet_HMR_2423  (cytosol)
   Genes: ELOVL5 or ELOVL1 or ELOVL7 or ELOVL6 or ELOVL2

67. (No1)
   0.00010288 prot_Q9NYP7 [extracellular] + pmet_HMR_2423 [cytosol] → 3-oxoeicosa-cis,cis-11,14-dienoyl-CoA [cytosol] + CO2 [cytosol] + CoA [cytosol]
   Genes: ELOVL5

68. (No1)
   3-oxoeicosa-cis,cis-11,14-dienoyl-CoA [cytosol] + H+ [cytosol] + NADPH [cytosol] + 4.7893e-05 prot_Q53GQ0 [extracellular] → (3S)-hydroxy-eicosa-cis,cis-11,14-dienoyl-CoA [cytosol] + NADP+ [cytosol]
   Genes: HSD17B12

69. (arm)
   (3S)-hydroxy-eicosa-cis,cis-11,14-dienoyl-CoA → pmet_HMR_2428  (cytosol)
   Genes: HACD3 or HIGD2A or HACD1 or HACD4 or HACD2

70. (No1)
   6.6138e-11 prot_Q9P035 [extracellular] + pmet_HMR_2428 [cytosol] → H2O [cytosol] + trans,cis,cis-2,11,14-eicosatrienoyl-CoA [cytosol]
   Genes: HACD3

71. (No1)
   H+ [cytosol] + NADPH [cytosol] + trans,cis,cis-2,11,14-eicosatrienoyl-CoA [cytosol] + 0.0016244 prot_Q9NZ01 [extracellular] → (11Z,14Z)-eicosadienoyl-CoA [cytosol] + NADP+ [cytosol]
   Genes: TECR

72. (arm)
   (11Z,14Z)-eicosadienoyl-CoA + H+ + malonyl-CoA → pmet_HMR_2433  (cytosol)
   Genes: ELOVL5 or ELOVL1 or ELOVL7 or ELOVL6 or ELOVL2

73. (No1)
   0.00010288 prot_Q9NYP7 [extracellular] + pmet_HMR_2433 [cytosol] → 3-oxodocasa-cis,cis-13,16-dienoyl-CoA [cytosol] + CO2 [cytosol] + CoA [cytosol]
   Genes: ELOVL5

74. (No1)
   3-oxodocasa-cis,cis-13,16-dienoyl-CoA [cytosol] + H+ [cytosol] + NADPH [cytosol] + 4.7893e-05 prot_Q53GQ0 [extracellular] → (3S)-hydroxy-docasa-cis,cis-13,16-dienoyl-CoA [cytosol] + NADP+ [cytosol]
   Genes: HSD17B12

75. (arm)
   (3S)-hydroxy-docasa-cis,cis-13,16-dienoyl-CoA → pmet_HMR_2435  (cytosol)
   Genes: HACD3 or HIGD2A or HACD1 or HACD4 or HACD2

76. (No1)
   6.6138e-11 prot_Q9P035 [extracellular] + pmet_HMR_2435 [cytosol] → H2O [cytosol] + trans,cis,cis-2,13,16-docasatrienoyl-CoA [cytosol]
   Genes: HACD3

77. (No1)
   H+ [cytosol] + NADPH [cytosol] + trans,cis,cis-2,13,16-docasatrienoyl-CoA [cytosol] + 0.0016244 prot_Q9NZ01 [extracellular] → (13Z,16Z)-docosadienoyl-CoA [cytosol] + NADP+ [cytosol]
   Genes: TECR

78. (No2)
   6.6138e-11 prot_Q9BW72 [extracellular] + pmet_HMR_2435 [cytosol] → H2O [cytosol] + trans,cis,cis-2,13,16-docasatrienoyl-CoA [cytosol]
   Genes: HIGD2A

79. (No3)
   6.6138e-11 prot_B0YJ81 [extracellular] + pmet_HMR_2435 [cytosol] → H2O [cytosol] + trans,cis,cis-2,13,16-docasatrienoyl-CoA [cytosol]
   Genes: HACD1

80. (No4)
   6.6138e-11 prot_Q5VWC8 [extracellular] + pmet_HMR_2435 [cytosol] → H2O [cytosol] + trans,cis,cis-2,13,16-docasatrienoyl-CoA [cytosol]
   Genes: HACD4

81. (No5)
   6.6138e-11 prot_Q6Y1H2 [extracellular] + pmet_HMR_2435 [cytosol] → H2O [cytosol] + trans,cis,cis-2,13,16-docasatrienoyl-CoA [cytosol]
   Genes: HACD2

82. (No2)
   0.00010288 prot_Q9BW60 [extracellular] + pmet_HMR_2433 [cytosol] → 3-oxodocasa-cis,cis-13,16-dienoyl-CoA [cytosol] + CO2 [cytosol] + CoA [cytosol]
   Genes: ELOVL1

83. (No3)
   0.00010288 prot_A1L3X0 [extracellular] + pmet_HMR_2433 [cytosol] → 3-oxodocasa-cis,cis-13,16-dienoyl-CoA [cytosol] + CO2 [cytosol] + CoA [cytosol]
   Genes: ELOVL7

84. (No4)
   0.00010288 prot_Q9H5J4 [extracellular] + pmet_HMR_2433 [cytosol] → 3-oxodocasa-cis,cis-13,16-dienoyl-CoA [cytosol] + CO2 [cytosol] + CoA [cytosol]
   Genes: ELOVL6

85. (No5)
   0.00010288 prot_Q9NXB9 [extracellular] + pmet_HMR_2433 [cytosol] → 3-oxodocasa-cis,cis-13,16-dienoyl-CoA [cytosol] + CO2 [cytosol] + CoA [cytosol]
   Genes: ELOVL2

86. (No2)
   6.6138e-11 prot_Q9BW72 [extracellular] + pmet_HMR_2428 [cytosol] → H2O [cytosol] + trans,cis,cis-2,11,14-eicosatrienoyl-CoA [cytosol]
   Genes: HIGD2A

87. (No3)
   6.6138e-11 prot_B0YJ81 [extracellular] + pmet_HMR_2428 [cytosol] → H2O [cytosol] + trans,cis,cis-2,11,14-eicosatrienoyl-CoA [cytosol]
   Genes: HACD1

88. (No4)
   6.6138e-11 prot_Q5VWC8 [extracellular] + pmet_HMR_2428 [cytosol] → H2O [cytosol] + trans,cis,cis-2,11,14-eicosatrienoyl-CoA [cytosol]
   Genes: HACD4

89. (No5)
   6.6138e-11 prot_Q6Y1H2 [extracellular] + pmet_HMR_2428 [cytosol] → H2O [cytosol] + trans,cis,cis-2,11,14-eicosatrienoyl-CoA [cytosol]
   Genes: HACD2

90. (No2)
   0.00010288 prot_Q9BW60 [extracellular] + pmet_HMR_2423 [cytosol] → 3-oxoeicosa-cis,cis-11,14-dienoyl-CoA [cytosol] + CO2 [cytosol] + CoA [cytosol]
   Genes: ELOVL1

91. (No3)
   0.00010288 prot_A1L3X0 [extracellular] + pmet_HMR_2423 [cytosol] → 3-oxoeicosa-cis,cis-11,14-dienoyl-CoA [cytosol] + CO2 [cytosol] + CoA [cytosol]
   Genes: ELOVL7

92. (No4)
   0.00010288 prot_Q9H5J4 [extracellular] + pmet_HMR_2423 [cytosol] → 3-oxoeicosa-cis,cis-11,14-dienoyl-CoA [cytosol] + CO2 [cytosol] + CoA [cytosol]
   Genes: ELOVL6

93. (No5)
   0.00010288 prot_Q9NXB9 [extracellular] + pmet_HMR_2423 [cytosol] → 3-oxoeicosa-cis,cis-11,14-dienoyl-CoA [cytosol] + CO2 [cytosol] + CoA [cytosol]
   Genes: ELOVL2

94. (arm)
   FAD + gamma-linolenoyl-CoA → pmet_HMR_3452  (mitochondria)
   Genes: ACADVL or ACADM or ACAD9

95. (No1)
   6.825e-06 prot_P49748 [extracellular] + pmet_HMR_3452 [mitochondria] → (2E,6Z,9Z,12Z)-octadecatetraenoyl-CoA [mitochondria] + FADH2 [mitochondria]
   Genes: ACADVL

96. (No1)
   (2E,6Z,9Z,12Z)-octadecatetraenoyl-CoA [mitochondria] + H2O [mitochondria] + 4.9017e-08 prot_P30084 [extracellular] + 4.9017e-08 prot_P40939 [extracellular] + 4.9017e-08 prot_Q08426 [extracellular] → 3(S)-hydroxy-(6Z,9Z,12Z)-octadecatrienoyl-CoA [mitochondria]
   Genes: HADHA and EHHADH and ECHS1

97. (No1)
   3(S)-hydroxy-(6Z,9Z,12Z)-octadecatrienoyl-CoA [mitochondria] + NAD+ [mitochondria] + 1.5288e-07 prot_P40939 [extracellular] + 1.5288e-07 prot_Q16836 [extracellular] + 1.5288e-07 prot_Q99714 [extracellular] → 3-oxo-(6Z,9Z,12Z)-octadecatrienoyl-CoA [mitochondria] + H+ [mitochondria] + NADH [mitochondria]
   Genes: HSD17B10 and HADHA and HADH

98. (reversible) (No1)
   3-oxo-(6Z,9Z,12Z)-octadecatrienoyl-CoA [mitochondria] + H+ [mitochondria] + NADH [mitochondria] + 5.4466e-07 prot_P40939 [extracellular] + 5.4466e-07 prot_Q16836 [extracellular] + 5.4466e-07 prot_Q99714 [extracellular] → 3(S)-hydroxy-(6Z,9Z,12Z)-octadecatrienoyl-CoA [mitochondria] + NAD+ [mitochondria]
   Genes: HSD17B10 and HADHA and HADH

99. (reversible) (No1)
   3-oxo-(6Z,9Z,12Z)-octadecatrienoyl-CoA [mitochondria] + CoA [mitochondria] + 1.8769e-05 prot_P40939 [extracellular] + 1.8769e-05 prot_P42765 [extracellular] + 1.8769e-05 prot_P55084 [extracellular] → (4Z,7Z,10Z)-hexadecatrienoyl-CoA [mitochondria] + acetyl-CoA [mitochondria]
   Genes: HADHA and HADHB and ACAA2

100. (No1)
   (4Z,7Z,10Z)-hexadecatrienoyl-CoA [mitochondria] + acetyl-CoA [mitochondria] + 0.00019841 prot_P40939 [extracellular] + 0.00019841 prot_P42765 [extracellular] + 0.00019841 prot_P55084 [extracellular] → 3-oxo-(6Z,9Z,12Z)-octadecatrienoyl-CoA [mitochondria] + CoA [mitochondria]
   Genes: HADHA and HADHB and ACAA2

101. (arm)
   (4Z,7Z,10Z)-hexadecatrienoyl-CoA + O2 → pmet_HMR_3456  (mitochondria)
   Genes: ACADVL or ACADM or ACAD9

102. (No1)
   6.825e-06 prot_P49748 [extracellular] + pmet_HMR_3456 [mitochondria] → (2E,4Z,7Z,10Z)-hexadecatetraenoyl-CoA [mitochondria] + H2O2 [mitochondria]
   Genes: ACADVL

103. (arm)
   (2E,4Z,7Z,10Z)-hexadecatetraenoyl-CoA + H+ + NADPH → pmet_HMR_3457  (mitochondria)
   Genes: DECR1 or DECR2

104. (No1)
   pmet_HMR_3457 [mitochondria] + 2.924e-05 prot_Q16698 [extracellular] → (3Z,7Z,10Z)-hexadecatrienoyl-CoA [mitochondria] + NADP+ [mitochondria]
   Genes: DECR1

105. (arm)
   (3Z,7Z,10Z)-hexadecatrienoyl-CoA → pmet_HMR_3458  (mitochondria)
   Genes: ECI1 or ECI2

106. (No1)
   1.0175e-05 prot_P42126 [extracellular] + pmet_HMR_3458 [mitochondria] → trans,cis,cis-2,7,10-hexadecatrienoyl-CoA [mitochondria]
   Genes: ECI1

107. (No2)
   1.0175e-05 prot_O75521 [extracellular] + pmet_HMR_3458 [mitochondria] → trans,cis,cis-2,7,10-hexadecatrienoyl-CoA [mitochondria]
   Genes: ECI2

108. (reversible) (arm)
   (3Z,7Z,10Z)-hexadecatrienoyl-CoA + NADP+ → pmet_HMR_3457_REV  (mitochondria)
   Genes: DECR1 or DECR2

109. (reversible) (No1)
   6.4094e-05 prot_Q16698 [extracellular] + pmet_HMR_3457_REV [mitochondria] → (2E,4Z,7Z,10Z)-hexadecatetraenoyl-CoA [mitochondria] + H+ [mitochondria] + NADPH [mitochondria]
   Genes: DECR1

110. (reversible) (No2)
   6.4094e-05 prot_Q9NUI1 [extracellular] + pmet_HMR_3457_REV [mitochondria] → (2E,4Z,7Z,10Z)-hexadecatetraenoyl-CoA [mitochondria] + H+ [mitochondria] + NADPH [mitochondria]
   Genes: DECR2

111. (No2)
   pmet_HMR_3457 [mitochondria] + 2.924e-05 prot_Q9NUI1 [extracellular] → (3Z,7Z,10Z)-hexadecatrienoyl-CoA [mitochondria] + NADP+ [mitochondria]
   Genes: DECR2

112. (No2)
   1.4468e-05 prot_P11310 [extracellular] + pmet_HMR_3456 [mitochondria] → (2E,4Z,7Z,10Z)-hexadecatetraenoyl-CoA [mitochondria] + H2O2 [mitochondria]
   Genes: ACADM

113. (No3)
   2.8637e-08 prot_Q9H845 [extracellular] + pmet_HMR_3456 [mitochondria] → (2E,4Z,7Z,10Z)-hexadecatetraenoyl-CoA [mitochondria] + H2O2 [mitochondria]
   Genes: ACAD9

114. (No2)
   1.4468e-05 prot_P11310 [extracellular] + pmet_HMR_3452 [mitochondria] → (2E,6Z,9Z,12Z)-octadecatetraenoyl-CoA [mitochondria] + FADH2 [mitochondria]
   Genes: ACADM

115. (No3)
   2.8637e-08 prot_Q9H845 [extracellular] + pmet_HMR_3452 [mitochondria] → (2E,6Z,9Z,12Z)-octadecatetraenoyl-CoA [mitochondria] + FADH2 [mitochondria]
   Genes: ACAD9

Genes: FADS2, FADS1, FADS3, ELOVL5, ELOVL1, ELOVL7, ELOVL6, ELOVL2, TECR, HSD17B12, HACD3, HIGD2A, HACD1, HACD4, HACD2, ACOX3, ACOX1, HADHA, EHHADH, ECI1, ECI2, ACAA1, HSD17B4, MYO5B, ACADVL, ACADM, ACAD9, ECHS1, HSD17B10, HADH, HADHB, ACAA2, DECR1, DECR2